KBase model GCF_000503895.1: Propanoate metabolism
Organism: Hyphomicrobium nitrativorans NL23
5 reactions and 4 genes.
The model file names no subsystems; reactions are grouped by the subsystem or pathway that their identifiers have in BiGG, VMH, KEGG or MetaCyc, so a group may be only a fragment of its pathway.

- NAD + CoA + 3-Oxo-2-methylpropanoate ⇌ NADH + CO2 + Propionyl-CoA in the cytosol. 2-Methyl-3-oxopropanoate:NAD+ oxidoreductase (CoA-propanoylating) (EC 1.2.1.27), encoded by W911_RS10090.
- ATP + CoA + Propionate ⇌ ADP + Phosphate + Propionyl-CoA in the cytosol. Propanoate:CoA ligase (ADP-forming) (EC 6.2.1.13), encoded by W911_RS01165 and W911_RS10020.
- PPi + Propionyladenylate → ATP + Propionate in the cytosol. ATP:propanoate adenylyltransferase (EC 6.2.1.1, 6.2.1.17), encoded by W911_RS01165 and W911_RS10020.
- CoA + Propionyladenylate → AMP + H+ + Propionyl-CoA in the cytosol. Propionyladenylate:CoA propionyltransferase (EC 6.2.1.1, 6.2.1.17), encoded by W911_RS01165 and W911_RS10020.
- Acetate + Acetoacetyl-CoA ⇌ Acetyl-CoA + Acetoacetate in the cytosol. Acetoacetyl-CoA:acetate CoA-transferase (EC 2.8.3.-, 2.8.3.8), encoded by W911_RS10335.